ModelinRefCondition_sqdg183_6_9_12_c (bgoli/cbmpy-dev): Photosynthesis
Organism: an organism or community that the file does not name
11 reactions.
The model file names no subsystems; reactions are grouped by the subsystem or pathway that their identifiers have in BiGG, VMH, KEGG or MetaCyc, so a group may be only a fragment of its pathway.

1. Mehler reaction, EC 1.6.3.2
   H+ + 0.5 O2 + NADPH -> H2O + NADP+  (cytosol)

2. photosystem I (ferrocytochrome)
   2 Ferrocytochrome c6 [thylakoid lumen] + 2 Oxidized ferredoxin [cytosol] + 2 Photon [cytosol] -> 2 Ferricytochrome c6 [thylakoid lumen] + 2 Reduced ferredoxin [cytosol]

3. ferredoxin---NADP+ reductase, EC 1.18.1.2
   H+ + NADP+ + 2 Reduced ferredoxin <-> NADPH + 2 Oxidized ferredoxin  (cytosol)

4. photosystem I (plastocyanin)
   2 Plastocyanin(Cu+) [thylakoid lumen] + 2 Oxidized ferredoxin [cytosol] + 2 Photon [cytosol] -> 2 Plastocyanin(Cu2+) [thylakoid lumen] + 2 Reduced ferredoxin [cytosol]

5. Cyclic Electron Flow
   2 H+ [cytosol] + Plastoquinone [thylakoid lumen] + 2 Reduced ferredoxin [cytosol] -> Plastoquinol [thylakoid lumen] + 2 Oxidized ferredoxin [cytosol]

6. cytochrome oxidase bd (plastocianine-8_ 2 protons) (lumen)
   Plastoquinol + 0.5 O2 -> Plastoquinone + H2O  (thylakoid lumen)

7. photosystem II
   2 H+ [cytosol] + Plastoquinone [thylakoid lumen] + H2O [thylakoid lumen] + 2 Photon [cytosol] -> 2 H+ [thylakoid lumen] + Plastoquinol [thylakoid lumen] + 0.5 O2 [thylakoid lumen]

8. cytochrome b6/f complex
   2 H+ [cytosol] + Plastoquinol [thylakoid lumen] + 2 Plastocyanin(Cu2+) [thylakoid lumen] -> 4 H+ [thylakoid lumen] + Plastoquinone [thylakoid lumen] + 2 Plastocyanin(Cu+) [thylakoid lumen]

9. cytochrome c oxidase, synechocystis (2 protons)
   4 H+ [cytosol] + 2 Plastocyanin(Cu+) [thylakoid lumen] + 0.5 O2 [thylakoid lumen] -> 2 H+ [thylakoid lumen] + 2 Plastocyanin(Cu2+) [thylakoid lumen] + H2O [thylakoid lumen]

10. cytochrome b6/f complex
   2 H+ [cytosol] + 2 Ferricytochrome c6 [thylakoid lumen] + Plastoquinol [thylakoid lumen] -> 4 H+ [thylakoid lumen] + 2 Ferrocytochrome c6 [thylakoid lumen] + Plastoquinone [thylakoid lumen]

11. cytochrome c oxidase, synechocystis (2 protons)
   4 H+ [cytosol] + 2 Ferrocytochrome c6 [thylakoid lumen] + 0.5 O2 [thylakoid lumen] -> 2 H+ [thylakoid lumen] + 2 Ferricytochrome c6 [thylakoid lumen] + H2O [thylakoid lumen]